EMBL GEMs Bacillus timonensis MM10403188: Pentose phosphate pathway
Organism: Bacillus timonensis MM10403188
10 reactions and 12 genes.
The model file names no subsystems; reactions are grouped by the subsystem or pathway that their identifiers have in BiGG, VMH, KEGG or MetaCyc, so a group may be only a fragment of its pathway.

reaction | equation | compartment | EC | gene rule | PMID
EDA: 2-dehydro-3-deoxy-phosphogluconate aldolase | 2-Dehydro-3-deoxy-D-gluconate 6-phosphate => Glyceraldehyde 3-phosphate + Pyruvate | cytosol | 4.1.2.55 | WP_010677924.1 | -
TALA: Transaldolase | Glyceraldehyde 3-phosphate + Sedoheptulose 7-phosphate <=> D-Erythrose 4-phosphate + D-Fructose 6-phosphate | cytosol | 2.2.1.2 | WP_010677884.1 | -
TKT2: Transketolase | D-Erythrose 4-phosphate + D-Xylulose 5-phosphate <=> D-Fructose 6-phosphate + Glyceraldehyde 3-phosphate | cytosol | 2.2.1.1 | WP_010282225.1 | -
TKT1: Transketolase | Alpha-D-Ribose 5-phosphate + D-Xylulose 5-phosphate <=> Glyceraldehyde 3-phosphate + Sedoheptulose 7-phosphate | cytosol | 2.2.1.1 | WP_010282225.1 | -
G6PDH2r: Glucose 6-phosphate dehydrogenase | D-Glucose 6-phosphate + Nicotinamide adenine dinucleotide phosphate <=> 6-phospho-D-glucono-1,5-lactone + H+ + Nicotinamide adenine dinucleotide phosphate - reduced | cytosol | 1.1.1.49 | WP_010284509.1 or WP_010284831.1 | -
PGL: 6-phosphogluconolactonase | 6-phospho-D-glucono-1,5-lactone + H2O => 6-Phospho-D-gluconate + H+ | cytosol | 3.1.1.31 | WP_010677336.1 | -
GND: Phosphogluconate dehydrogenase | 6-Phospho-D-gluconate + Nicotinamide adenine dinucleotide phosphate => CO2 + Nicotinamide adenine dinucleotide phosphate - reduced + D-Ribulose 5-phosphate | cytosol | 1.1.1.44 | WP_010282045.1 or WP_010284827.1 | -
RPE: Ribulose 5-phosphate 3-epimerase | D-Ribulose 5-phosphate <=> D-Xylulose 5-phosphate | cytosol | 5.1.3.1 | WP_010282533.1 | -
RPI: Ribose-5-phosphate isomerase | Alpha-D-Ribose 5-phosphate <=> D-Ribulose 5-phosphate | cytosol | 5.3.1.6 | WP_010284835.1 or WP_010677206.1 | -
G6PI: Glucose 6 phosphate isomerase | D-Glucose 6-phosphate <=> Beta D glucose 6 phosphate | cytosol | 5.3.1.9 | WP_010676377.1 | -

Genes: WP_010677924.1, WP_010284509.1, WP_010284831.1, WP_010676377.1, WP_010282045.1, WP_010284827.1, WP_010677336.1, WP_010282533.1, WP_010284835.1, WP_010677206.1, WP_010677884.1, WP_010282225.1